Alternate Carbon Metabolism in Clostridium saccharobutylicum DSM 13864
Subsystem of KBase model GCF_000473995.1, a genome-scale metabolic model of Clostridium saccharobutylicum DSM 13864. It holds 6 reactions and 8 genes.
The model file names no subsystems; reactions are grouped by the subsystem or pathway that their identifiers have in BiGG, VMH, KEGG or MetaCyc, so a group may be only a fragment of its pathway.

reaction | equation | compartment | EC | gene rule | PMID
rxn00816_c0: Lactose galactohydrolase | H2O + LACT <=> D-Glucose + Galactose | cytosol | 3.2.1.108, 3.2.1.23 | lacZ | -
rxn08129_c0: Amylomaltase (maltohexaose) | Maltose + Maltohexaose <=> D-Glucose + Maltoheptaose | cytosol | 2.4.1.25 | malQ | -
rxn08943_c0: Maltodextrin phosphorylase (maltoheptaose) | Phosphate + Maltoheptaose <=> Glucose-1-phosphate + Maltohexaose | cytosol | - | CLSA_RS05490 | -
rxn08941_c0: Maltodextrin phosphorylase (maltopentaose) | Phosphate + Maltopentaose <=> Glucose-1-phosphate + Maltotetraose | cytosol | - | CLSA_RS05490 | -
rxn08942_c0: Maltodextrin phosphorylase (maltohexaose) | Phosphate + Maltohexaose <=> Glucose-1-phosphate + Maltopentaose | cytosol | - | CLSA_RS05490 | -
rxn08025_c0: Arbutin 6-phosphate glucohydrolase | H2O + Arbutin-6P <=> D-glucose-6-phosphate + Quinol | cytosol | 3.2.1.86 | CLSA_RS04825 and CLSA_RS04775 and CLSA_RS17340 and CLSA_RS07355 and CLSA_RS19925 | -

Genes: lacZ, CLSA_RS05490, CLSA_RS04825, CLSA_RS04775, CLSA_RS17340, CLSA_RS07355, CLSA_RS19925, malQ